Cyanoamino acid metabolism - Helicobacter pylori ELS37
KEGG pathway hpe00460
Organism: Helicobacter pylori ELS37 (Prokaryotes > Bacteria > Campylobacterota > Helicobacter)
Projected from a reference pathway through KEGG orthologs, so not all of it need apply to this organism.
Class: Metabolism > Metabolism of other amino acids

## Reactions
- Formamide => Ammonia. Formamide + H2O <=> Formate + Ammonia (R00524, EC 3.5.1.49). Catalysed by formamidase: amiF (HPELS_06420).
- L-Asparagine => L-Aspartate. L-Asparagine + H2O <=> L-Aspartate + Ammonia (R00485, EC 3.5.1.1). Catalysed by L-asparaginase: HPELS_02920.
- 3-Cyano-L-alanine => gamma-Glutamyl-beta-cyanoalanine. 3-Cyano-L-alanine + L-Glutamate <=> gamma-Glutamyl-beta-cyanoalanine + H2O (R03970, EC 2.3.2.2). Catalysed by gamma-glutamyltranspeptidase / glutathione hydrolase: HPELS_01070.
- 3-Aminopropiononitrile => gamma-Glutamyl-beta-aminopropiononitrile. 3-Aminopropiononitrile + L-Glutamate <=> gamma-Glutamyl-beta-aminopropiononitrile + H2O (R03971, EC 2.3.2.2). Catalysed by gamma-glutamyltranspeptidase / glutathione hydrolase: HPELS_01070.
- Glycine <=> L-Serine. 5,10-Methylenetetrahydrofolate + Glycine + H2O <=> Tetrahydrofolate + L-Serine (R00945, EC 2.1.2.1). Catalysed by glycine hydroxymethyltransferase: HPELS_05860.
